Transport reactions in Homo sapiens (part 13 of 22)
Subsystem of blankName (saracardoso/Metabolic_Models), a genome-scale metabolic model of Homo sapiens. It holds 4034 reactions and 586 genes.

- 17beta-estradiol-2,3-semiquinone [cytosol] -> 17beta-estradiol-2,3-semiquinone [lysosome]. MAR02101, no gene assigned. Closed in the default model.
- chitobiose [extracellular] -> chitobiose [lysosome]. MAR03987, no gene assigned. PMID 17267599. MetaNetX MNXR96669.
- H2O [cytosol] -> H2O [lysosome]. MAR04887, no gene assigned. PMID 3888072, 4684694. MetaNetX MNXR98641.
- ADP [lysosome] + ATP [cytosol] -> ADP [cytosol] + ATP [lysosome]. MAR04907, encoded by NME1-NME2 or NME3 or NME4 or NME5 or NME7 or AK9 or NME6 or NME1 or NME2. PMID 1459, 18406340, 8132483, 14598172. KEGG R00124.
- N-acetylglucosamine [lysosome] -> N-acetylglucosamine [cytosol]. MAR04962, no gene assigned. PMID 3988731, 6706970, 7050120. MetaNetX MNXR95252.
- N-acetylglucosamine [cytosol] -> N-acetylglucosamine [endoplasmic reticulum]. MAR04960, no gene assigned. PMID 3988731, 6706970, 7050120. MetaNetX MNXR95252. Closed in the default model.
- Pi [lysosome] -> Pi [cytosol]. MAR05047, encoded by SLC25A19. PMID 8691743. MetaNetX MNXR102871.
- arginine [lysosome] -> arginine [cytosol]. MAR05048, encoded by SLC36A1. PMID 17466261, 7718542, 10049700, 10072483, 10391915, 10574970, 11004451, 11311135, 11389679, 11557028, 11564694, 11742812, 11827462, 12117417, 12824232, 14574404, 14770310, 7690540, 9751058, 9759917, 12883891, 16288981, 1904693, 4424190, 6432599, 9868191, 15465786, 16082501.
- asparagine [lysosome] -> asparagine [cytosol]. MAR05049, encoded by SLC36A1. PMID 11452978.
- aspartate [lysosome] -> aspartate [cytosol]. MAR05050, encoded by SLC36A1.
- cysteine [lysosome] -> cysteine [cytosol]. MAR05051, encoded by SLC36A1. PMID 911815.
- glutamine [lysosome] -> glutamine [cytosol]. MAR05052, encoded by SLC36A1. PMID 11311135, 11742806, 15280038, 16785209, 9829974.
- glycine [lysosome] -> glycine [cytosol]. MAR05053, encoded by SLC36A1. PMID 16171773, 911815. MetaNetX MNXR100368. Closed in the default model.
- histidine [lysosome] -> histidine [cytosol]. MAR05054, encoded by SLC36A1. PMID 14770310, 11004451, 15465786, 16082501, 17466261, 7718542, 10049700, 10072483, 10391915, 10574970, 11311135, 11389679, 11557028, 11564694, 11742812, 11827462, 12117417, 12824232, 14574404, 7690540, 9751058, 9759917, 12883891, 16288981, 1904693, 4424190, 6432599, 9868191. MetaNetX MNXR100649. Closed in the default model.
- leucine [lysosome] -> leucine [cytosol]. MAR05055, encoded by SLC36A1. PMID 911815, 12930836, 16288981.
- lysine [lysosome] -> lysine [cytosol]. MAR05056, encoded by SLC36A1. PMID 17466261, 7718542, 10049700, 10072483, 10391915, 10574970, 11004451, 11311135, 11389679, 11557028, 11564694, 11742812, 11827462, 12117417, 12824232, 14574404, 14770310, 7690540, 9751058, 9759917, 12883891, 16288981, 1904693, 4424190, 6432599, 9868191, 15465786, 16082501.
- methionine [lysosome] -> methionine [cytosol]. MAR05057, encoded by SLC36A1. PMID 12930836, 16288981, 911815, 10049700, 10574970, 11389679, 11557028, 11564694, 12824232, 14574404.
- phenylalanine [lysosome] -> phenylalanine [cytosol]. MAR05058, encoded by SLC36A1. PMID 10049700, 10574970, 11389679, 11557028, 11564694, 12824232, 14574404.
- proline [lysosome] -> proline [cytosol]. MAR05059, encoded by SLC36A1. PMID 11004451, 911815. MetaNetX MNXR103211. Closed in the default model.
- serine [lysosome] -> serine [cytosol]. MAR05060, encoded by SLC36A1. PMID 11004451, 911815.
- tryptophan [lysosome] -> tryptophan [cytosol]. MAR05061, encoded by SLC36A1.
- tyrosine [lysosome] -> tyrosine [cytosol]. MAR05062, encoded by OCA2 or SLC36A1. PMID 12930836, 16288981, 911815, 10049700, 10574970, 11389679, 11557028, 11564694, 12824232, 14574404.
- valine [lysosome] -> valine [cytosol]. MAR05063, encoded by SLC36A1.
- alanine [lysosome] -> alanine [cytosol]. MAR05064, encoded by SLC36A1. PMID 4684694, 911815. MetaNetX MNXR95704. Closed in the default model.
- isoleucine [lysosome] -> isoleucine [cytosol]. MAR05065, encoded by SLC36A1. PMID 11004451, 11078698, 11311135, 11742806, 16785209, 911815.
- threonine [lysosome] -> threonine [cytosol]. MAR05066, encoded by SLC36A1. PMID 911815.
- glutamate [lysosome] -> glutamate [cytosol]. MAR05067, encoded by SLC36A1. MetaNetX MNXR100301.
- GM2A [cytosol] -> GM2A [lysosome]. MAR05226, no gene assigned. Closed in the default model.
- apocytochrome-C [cytosol] -> apocytochrome-C [lysosome]. MAR05228, no gene assigned. Closed in the default model.
- LPL [cytosol] -> LPL [lysosome]. MAR05230, no gene assigned. Closed in the default model.
- [protein]-L-serine [cytosol] -> [protein]-L-serine [lysosome]. MAR07199, no gene assigned. Closed in the default model.
- [protein]-L-serine [lysosome] <-> [protein]-L-serine [endoplasmic reticulum]. MAR07198, no gene assigned.
- [protein]-L-serine [Golgi apparatus] <-> [protein]-L-serine [lysosome]. MAR07432, no gene assigned. MetaNetX MNXR104656.
- D-xylose [lysosome] -> D-xylose [cytosol]. MAR07252, no gene assigned. MetaNetX MNXR105270.
- D-xylose [cytosol] <-> D-xylose [extracellular]. MAR08867, encoded by SLC2A3. MetaNetX MNXR105270.
- [protein]-L-asparagine [cytosol] -> [protein]-L-asparagine [lysosome]. MAR07283, no gene assigned. Closed in the default model.
- [protein]-L-asparagine [lysosome] <-> [protein]-L-asparagine [endoplasmic reticulum]. MAR07284, no gene assigned.
- mannose [lysosome] -> mannose [cytosol]. MAR07430, no gene assigned. MetaNetX MNXR101402.
- mannose [cytosol] <-> mannose [extracellular]. MAR04973, encoded by SLC2A3 or SLC2A1 or SLC2A2. PMID 12750891. MetaNetX MNXR101402.
- mannose [extracellular] + Na+ [extracellular] -> mannose [cytosol] + Na+ [cytosol]. MAR04975, encoded by SLC5A9. MetaNetX MNXR101404. Closed in the default model.
- UDP-N-acetyl-D-galactosamine [cytosol] <-> UDP-N-acetyl-D-galactosamine [lysosome]. MAR07470, no gene assigned. MetaNetX MNXR105046.
- AMP [cytosol] -> AMP [lysosome]. MAR07711, no gene assigned. Closed in the default model.
- CMP [cytosol] -> CMP [lysosome]. MAR07720, no gene assigned. Closed in the default model.
- dTMP [cytosol] -> dTMP [lysosome]. MAR07724, no gene assigned. Closed in the default model.
- CoA [cytosol] <-> CoA [lysosome]. MAR07730, no gene assigned. MetaNetX MNXR96815.
- dephospho-CoA [cytosol] <-> dephospho-CoA [lysosome]. MAR07732, no gene assigned. MetaNetX MNXR97764.
- H2O2 [cytosol] -> H2O2 [lysosome]. MAR07762, no gene assigned. MetaNetX MNXR98640. Closed in the default model.
- ATP [cytosol] + 3 H+ [cytosol] + H2O [cytosol] -> ADP [cytosol] + 4 H+ [lysosome] + Pi [cytosol]. MAR07799, encoded by ATP6V0A1 or ATP6V1H or ATP6AP1 or ATP6V0A4 or TCIRG1 or ATP6V0B or ATP6V0D2 or ATP6V0D1 or ATP6V0A2 or ATP6V0C. MetaNetX MNXR96136. Closed in the default model.
- de-Fuc form of PA6 [extracellular] -> de-Fuc form of PA6 [lysosome]. MAR07907, no gene assigned. MetaNetX MNXR104154.
- 10-formyl-THF [cytosol] <-> 10-formyl-THF [lysosome]. MAR07927, no gene assigned. MetaNetX MNXR94672.
- pentaglutamyl-folate(DHF) [cytosol] -> pentaglutamyl-folate(DHF) [lysosome]. MAR08118, no gene assigned. MetaNetX MNXR95068. Closed in the default model.
- dihydrofolate [cytosol] <-> dihydrofolate [lysosome]. MAR08131, no gene assigned. MetaNetX MNXR97428.
- beta-GalNAc-globoside [cytosol] -> beta-GalNAc-globoside [lysosome]. MAR08196, no gene assigned. MetaNetX MNXR95254. Closed in the default model.
- alpha-GalNAc-globoside [cytosol] -> alpha-GalNAc-globoside [lysosome]. MAR08200, no gene assigned. MetaNetX MNXR95231. Closed in the default model.
- globoside [cytosol] <-> globoside [lysosome]. MAR08203, no gene assigned. MetaNetX MNXR100060.
- sulfatide galactocerebroside [cytosol] <-> sulfatide galactocerebroside [lysosome]. MAR08208, no gene assigned. MetaNetX MNXR104359.
- digalactosylceramide [cytosol] <-> digalactosylceramide [lysosome]. MAR08216, no gene assigned. MetaNetX MNXR97497.
- N-acetylgalactosamine [lysosome] -> N-acetylgalactosamine [cytosol]. MAR08370, no gene assigned. MetaNetX MNXR95244.
- N-acetylgalactosamine [cytosol] -> N-acetylgalactosamine [Golgi apparatus]. MAR08193, no gene assigned. MetaNetX MNXR95244. Closed in the default model.
- N-acetylgalactosamine [cytosol] -> N-acetylgalactosamine [extracellular]. N-Acetylgalactosamine Export, no gene assigned. PMID 25901891. Closed in the default model.
- maltose [cytosol] -> maltose [lysosome]. MAR08588, no gene assigned. Closed in the default model.
- maltotriose [cytosol] -> maltotriose [lysosome]. MAR08590, no gene assigned. Closed in the default model.
- methanol [cytosol] -> methanol [lysosome]. MAR08753, no gene assigned. Rhea 34874, 34871; MetaNetX MNXR101464. Closed in the default model.
- galactose [lysosome] -> galactose [cytosol]. MAR08765, no gene assigned. MetaNetX MNXR100035.
- galactose [cytosol] -> galactose [extracellular]. MAR04858, encoded by SLC2A3 or SLC2A1 or SLC2A8 or SLC2A2 or SLC2A10. PMID 11780753, 11882499, 12750891, 16669350, 1701966, 3399500. MetaNetX MNXR100025. Closed in the default model.
- galactose [extracellular] + Na+ [extracellular] -> galactose [cytosol] + Na+ [cytosol]. MAR08876, encoded by SLC5A9. MetaNetX MNXR100017.
- galactose [extracellular] + 2 Na+ [extracellular] -> galactose [cytosol] + 2 Na+ [cytosol]. MAR08877, encoded by SLC5A1. MetaNetX MNXR100025. Closed in the default model.
- ATP [cytosol] + galactose [extracellular] + H2O [cytosol] + 2 Na+ [extracellular] -> ADP [cytosol] + galactose [cytosol] + H+ [cytosol] + 2 Na+ [cytosol] + Pi [cytosol]. Transport of D-Galactose from Extracellular Space to Cytosol of Mucosal Cells in Small Intestine, encoded by SLC5A1. PMID 20522896, 14642859. MetaNetX MNXR100011. Closed in the default model.
- galactose [extracellular] + 2 H+ [extracellular] -> galactose [cytosol] + 2 H+ [cytosol]. D-Galactose Transport via Proton Symport (EC 2.4.1.92), encoded by SLC5A1. PMID 11024018, 11034615, 12748858, 2490366, 8063771. MetaNetX MNXR100027. Closed in the default model.
- UDP [cytosol] <-> UDP [lysosome]. MAR08858, no gene assigned. MetaNetX MNXR105076.
- 6-deoxy-L-galactose [lysosome] -> 6-deoxy-L-galactose [cytosol]. MAR08875, no gene assigned. MetaNetX MNXR99706.
- glucose [lysosome] -> glucose [cytosol]. MAR08885, no gene assigned. MetaNetX MNXR100188.
- glucose [cytosol] -> glucose [extracellular]. MAR05029, encoded by SLC2A3 or SLC2A9 or SLC2A1 or SLC2A11 or SLC2A8 or SLC5A2 or SLC2A5 or SLC2A12 or SLC2A6 or SLC2A2 or SLC2A14 or SLC2A4 or SLC2A7 or SLC2A10. PMID 11780753, 11780754, 11882499, 16314530, 16669350, 9770484. MetaNetX MNXR100238. Closed in the default model.
- glucose [extracellular] + Na+ [extracellular] -> glucose [cytosol] + Na+ [cytosol]. MAR05450, encoded by SLC5A9 or SLC5A2 or SLC5A12 or SLC5A10 or SLC5A11. PMID 12748858. MetaNetX MNXR100240.
- glucose [cytosol] <-> glucose [Golgi apparatus]. MAR07675, encoded by SLC2A1. MetaNetX MNXR100188.
- glucose [cytosol] <-> glucose [endoplasmic reticulum]. MAR05027, encoded by SLC2A1. PMID 11780753, 11780754, 11882499, 16314530, 16669350, 9770484. MetaNetX MNXR100188.
- glucose [endoplasmic reticulum] -> glucose [extracellular]. Glucose Transport via Membrane Vesicle (EC 3.2.1.31), no gene assigned. PMID 11882499. MetaNetX MNXR100188. Closed in the default model.
- glucose [extracellular] + 2 Na+ [extracellular] -> glucose [cytosol] + 2 Na+ [cytosol]. MAR08884, encoded by SLC5A1. MetaNetX MNXR100241. Closed in the default model.
- glucose [extracellular] + 2 H+ [extracellular] -> glucose [cytosol] + 2 H+ [cytosol]. Transport of D-Glucose  via Proton Symport (EC 3.2.1.50), encoded by SLC5A1. PMID 11024018, 11034615, 12748858, 2490366, 8063771. MetaNetX MNXR100239. Closed in the default model.
- ATP [cytosol] + glucose [extracellular] + H2O [cytosol] + 2 Na+ [extracellular] -> ADP [cytosol] + glucose [cytosol] + H+ [cytosol] + 2 Na+ [cytosol] + Pi [cytosol]. Transport of D-Glucose from Extracellular Space to Cytosol of Mucosal Cells in Small Intestine, encoded by SLC5A1. PMID 20522896, 14642859. MetaNetX MNXR100225. Closed in the default model.
- H+ [cytosol] + L-iduronic acid [cytosol] <-> H+ [lysosome] + L-iduronic acid [lysosome]. MAR08908, encoded by SLC17A5. MetaNetX MNXR100806.
- fatty acid pool [lysosome] -> fatty acid pool [cytosol]. MAR09672, no gene assigned.
- fatty acid pool [cytosol] -> fatty acid pool [extracellular]. MAR08720, no gene assigned. MetaNetX MNXR103996. Closed in the default model.
- fatty acid pool [cytosol] <-> fatty acid pool [peroxisome]. fatty acid pool transport (Cytosol to Peroxisome), no gene assigned.
- CDP-diacylglycerol-LD-PI pool [lysosome] -> CDP-diacylglycerol-LD-PI pool [endoplasmic reticulum]. MAR00612, no gene assigned.
- N-acetylglucosamine [lysosome] -> N-acetylglucosamine [endoplasmic reticulum]. MAR04961, no gene assigned. PMID 3988731, 6706970, 7050120. Closed in the default model.
- PI pool [lysosome] -> PI pool [endoplasmic reticulum]. MAR05250, no gene assigned. Closed in the default model.
- PC-LD pool [lysosome] -> PC-LD pool [endoplasmic reticulum]. MAR05251, no gene assigned.
- PC-LD pool [cytosol] <-> PC-LD pool [endoplasmic reticulum]. MAR00461, encoded by PCTP. MetaNetX MNXR102409.
- PE-LD pool [lysosome] -> PE-LD pool [endoplasmic reticulum]. MAR05252, no gene assigned.
- 2 PE-LD pool [cytosol] <-> 2 PE-LD pool [endoplasmic reticulum]. Transport of Lysophosphatidylethanolamine, encoded by FABP1. PMID 9555061, 18511927, 9054409, 9082452, 19019918.
- PS-LD pool [lysosome] -> PS-LD pool [endoplasmic reticulum]. MAR05253, no gene assigned. Closed in the default model.
- 2-lysolecithin pool [lysosome] -> 2-lysolecithin pool [endoplasmic reticulum]. MAR05255, no gene assigned.
- 2-lysolecithin pool [cytosol] <-> 2-lysolecithin pool [endoplasmic reticulum]. MAR00462, no gene assigned.
- (10Z)-heptadecenoic acid [lysosome] -> (10Z)-heptadecenoic acid [cytosol]. MAR09738, no gene assigned. Closed in the default model.
- (11Z,14Z)-eicosadienoic acid [lysosome] -> (11Z,14Z)-eicosadienoic acid [cytosol]. MAR09739, no gene assigned. Closed in the default model.
- (11Z,14Z,17Z)-eicosatrienoic acid [lysosome] -> (11Z,14Z,17Z)-eicosatrienoic acid [cytosol]. MAR09740, no gene assigned. Closed in the default model.
- (13Z)-eicosenoic acid [lysosome] -> (13Z)-eicosenoic acid [cytosol]. MAR09741, no gene assigned. Closed in the default model.
- (13Z)-octadecenoic acid [lysosome] -> (13Z)-octadecenoic acid [cytosol]. MAR09742, no gene assigned. Closed in the default model.
- (13Z,16Z)-docosadienoic acid [lysosome] -> (13Z,16Z)-docosadienoic acid [cytosol]. MAR09743, no gene assigned. Closed in the default model.
- (4Z,7Z,10Z,13Z,16Z)-DPA [lysosome] -> (4Z,7Z,10Z,13Z,16Z)-DPA [cytosol]. MAR09744, no gene assigned. Closed in the default model.
- (6Z,9Z)-octadecadienoic acid [lysosome] -> (6Z,9Z)-octadecadienoic acid [cytosol]. MAR09745, no gene assigned. Closed in the default model.
- (6Z,9Z,12Z,15Z,18Z)-TPA [lysosome] -> (6Z,9Z,12Z,15Z,18Z)-TPA [cytosol]. MAR09746, no gene assigned. Closed in the default model.
- (6Z,9Z,12Z,15Z,18Z,21Z)-THA [lysosome] -> (6Z,9Z,12Z,15Z,18Z,21Z)-THA [cytosol]. MAR09747, no gene assigned. Closed in the default model.
- (7Z)-octadecenoic acid [lysosome] -> (7Z)-octadecenoic acid [cytosol]. MAR09748, no gene assigned. Closed in the default model.
- (7Z)-tetradecenoic acid [lysosome] -> (7Z)-tetradecenoic acid [cytosol]. MAR09749, no gene assigned. Closed in the default model.
- (9E)-tetradecenoic acid [lysosome] -> (9E)-tetradecenoic acid [cytosol]. MAR09750, no gene assigned. Closed in the default model.
- (9Z,12Z,15Z,18Z)-TTA [lysosome] -> (9Z,12Z,15Z,18Z)-TTA [cytosol]. MAR09751, no gene assigned. Closed in the default model.
- (9Z,12Z,15Z,18Z,21Z)-TPA [lysosome] -> (9Z,12Z,15Z,18Z,21Z)-TPA [cytosol]. MAR09752, no gene assigned. Closed in the default model.
- 10,13,16,19-docosatetraenoic acid [lysosome] -> 10,13,16,19-docosatetraenoic acid [cytosol]. MAR09753, no gene assigned. Closed in the default model.
- 10,13,16-docosatriynoic acid [lysosome] -> 10,13,16-docosatriynoic acid [cytosol]. MAR09754, no gene assigned. Closed in the default model.
- 12,15,18,21-tetracosatetraenoic acid [lysosome] -> 12,15,18,21-tetracosatetraenoic acid [cytosol]. MAR09755, no gene assigned. Closed in the default model.
- 13,16,19-docosatrienoic acid [lysosome] -> 13,16,19-docosatrienoic acid [cytosol]. MAR09756, no gene assigned. Closed in the default model.
- 7-palmitoleic acid [lysosome] -> 7-palmitoleic acid [cytosol]. MAR09757, no gene assigned. Closed in the default model.
- 8,11-eicosadienoic acid [lysosome] -> 8,11-eicosadienoic acid [cytosol]. MAR09758, no gene assigned. Closed in the default model.
- 9-eicosenoic acid [lysosome] -> 9-eicosenoic acid [cytosol]. MAR09759, no gene assigned. Closed in the default model.
- 9-heptadecylenic acid [lysosome] -> 9-heptadecylenic acid [cytosol]. MAR09760, no gene assigned. Closed in the default model.
- adrenic acid [lysosome] -> adrenic acid [cytosol]. MAR09761, no gene assigned. Closed in the default model.
- arachidonate [lysosome] -> arachidonate [cytosol]. MAR09762, no gene assigned. Closed in the default model.
- behenic acid [lysosome] -> behenic acid [cytosol]. MAR09763, no gene assigned. Closed in the default model.
- cerotic acid [lysosome] -> cerotic acid [cytosol]. MAR09764, no gene assigned. Closed in the default model.
- cis-cetoleic acid [lysosome] -> cis-cetoleic acid [cytosol]. MAR09765, no gene assigned. Closed in the default model.
- cis-erucic acid [lysosome] -> cis-erucic acid [cytosol]. MAR09766, no gene assigned. Closed in the default model.
- cis-gondoic acid [lysosome] -> cis-gondoic acid [cytosol]. MAR09767, no gene assigned. Closed in the default model.
- cis-vaccenic acid [lysosome] -> cis-vaccenic acid [cytosol]. MAR09768, no gene assigned. Closed in the default model.
- DHA [lysosome] -> DHA [cytosol]. MAR09769, no gene assigned. Closed in the default model.
- dihomo-gamma-linolenate [lysosome] -> dihomo-gamma-linolenate [cytosol]. MAR09770, no gene assigned. Closed in the default model.
- DPA [lysosome] -> DPA [cytosol]. MAR09771, no gene assigned. Closed in the default model.
- eicosanoate [lysosome] -> eicosanoate [cytosol]. MAR09772, no gene assigned. Closed in the default model.
- elaidate [lysosome] -> elaidate [cytosol]. MAR09773, no gene assigned. Closed in the default model.
- EPA [lysosome] -> EPA [cytosol]. MAR09774, no gene assigned. Closed in the default model.
- gamma-linolenate [lysosome] -> gamma-linolenate [cytosol]. MAR09775, no gene assigned. Closed in the default model.
- henicosanoic acid [lysosome] -> henicosanoic acid [cytosol]. MAR09776, no gene assigned. Closed in the default model.
- lauric acid [lysosome] -> lauric acid [cytosol]. MAR09777, no gene assigned. Closed in the default model.
- lignocerate [lysosome] -> lignocerate [cytosol]. MAR09778, no gene assigned. Closed in the default model.
- linoleate [lysosome] -> linoleate [cytosol]. MAR09779, no gene assigned. Closed in the default model.
- linolenate [lysosome] -> linolenate [cytosol]. MAR09780, no gene assigned. Closed in the default model.
- margaric acid [lysosome] -> margaric acid [cytosol]. MAR09781, no gene assigned. Closed in the default model.
- mead acid [lysosome] -> mead acid [cytosol]. MAR09782, no gene assigned. Closed in the default model.
- myristic acid [lysosome] -> myristic acid [cytosol]. MAR09783, no gene assigned. Closed in the default model.
- nervonic acid [lysosome] -> nervonic acid [cytosol]. MAR09784, no gene assigned. Closed in the default model.
- ATP [cytosol] + H2O [cytosol] + nervonic acid [cytosol] -> ADP [cytosol] + H+ [cytosol] + nervonic acid [extracellular] + Pi [cytosol]. MAR00339, encoded by ABCA1. Closed in the default model.
- nervonic acid [extracellular] -> nervonic acid [cytosol]. MAR00336, encoded by SLC27A6 or FABP3 or SLC27A1 or CD36 or SLC27A3 or FABP2 or FABP1 or FABP7 or FABP5 or SLC27A4 or FABP6 or FABP4 or FABP12 or FABP9. Closed in the default model.
- Na+ [extracellular] + nervonic acid [extracellular] -> Na+ [cytosol] + nervonic acid [cytosol]. MAR08947 (EC 6.2.1.-), encoded by SLC27A6 or SLC27A1 or SLC27A3 or SLC27A4. MetaNetX MNXR99460.
- ATP [cytosol] + H2O [cytosol] + nervonic acid [extracellular] -> ADP [cytosol] + H+ [cytosol] + nervonic acid [cytosol] + Pi [cytosol]. Transport of 15-Tetracosenoate, Diffusion, encoded by SLC27A5 or SLC27A6 or SLC27A1 or SLC27A2 or SLC27A3 or SLC27A4. PMID 16868315, 17901542, 16357361, 17495600. Closed in the default model.
- nonadecylic acid [lysosome] -> nonadecylic acid [cytosol]. MAR09785, no gene assigned. Closed in the default model.
- ATP [cytosol] + H2O [cytosol] + nonadecylic acid [cytosol] -> ADP [cytosol] + H+ [cytosol] + nonadecylic acid [extracellular] + Pi [cytosol]. MAR00281, encoded by ABCA1. Closed in the default model.
- nonadecylic acid [extracellular] -> nonadecylic acid [cytosol]. MAR00278, encoded by SLC27A6 or FABP3 or SLC27A1 or CD36 or SLC27A3 or FABP2 or FABP1 or FABP7 or FABP5 or SLC27A4 or FABP6 or FABP4 or FABP12 or FABP9.
- oleate [lysosome] -> oleate [cytosol]. MAR09786, no gene assigned. Closed in the default model.
- ATP [cytosol] + H2O [cytosol] + oleate [cytosol] -> ADP [cytosol] + H+ [cytosol] + oleate [extracellular] + Pi [cytosol]. MAR00265, encoded by ABCA1. PMID 16858612. MetaNetX MNXR105488.
- oleate [extracellular] -> oleate [cytosol]. MAR00262, encoded by SLC27A6 or FABP3 or SLC27A1 or CD36 or SLC27A3 or FABP2 or FABP1 or FABP7 or FABP5 or SLC27A4 or FABP6 or FABP4 or FABP12 or FABP9. PMID 12883891, 12856180, 11023036, 1554704, 18021224, 4553030, 793184, 8725559, 8781017, 12739169. MetaNetX MNXR99110. Closed in the default model.
- 2 oleate [cytosol] -> 2 oleate [endoplasmic reticulum]. Transport of Octadecenoyl Coeznyme A into the Enterocytes, encoded by FABP1. PMID 9555061, 18511927, 9054409, 9082452, 19019918. MetaNetX MNXR102145. Closed in the default model.
- Na+ [extracellular] + oleate [extracellular] -> Na+ [cytosol] + oleate [cytosol]. MAR08940 (EC 6.2.1.-), encoded by SLC27A6 or SLC27A1 or SLC27A3 or SLC27A4. MetaNetX MNXR99453. Closed in the default model.
- ATP [cytosol] + CoA [cytosol] + oleate [extracellular] -> AMP [cytosol] + oleoyl-CoA [cytosol] + PPi [cytosol]. Uptake of Octadecenoate, encoded by SLC27A4. PMID 10518211, 20086080, 12856180, 26635907. MetaNetX MNXR102175. Closed in the default model.
- oleoyl-CoA [cytosol] -> oleoyl-CoA [peroxisome]. Fatty Acid Intracellular Transport, no gene assigned. MetaNetX MNXR102156. Closed in the default model.
- oleoyl-CoA [cytosol] -> oleoyl-CoA [mitochondria]. Postulated Transport Reaction (EC 2.3.1.86), no gene assigned. MetaNetX MNXR102156. Closed in the default model.
- omega-3-arachidonic acid [lysosome] -> omega-3-arachidonic acid [cytosol]. MAR09787, no gene assigned. Closed in the default model.
- ATP [cytosol] + H2O [cytosol] + omega-3-arachidonic acid [cytosol] -> ADP [cytosol] + H+ [cytosol] + omega-3-arachidonic acid [extracellular] + Pi [cytosol]. MAR00359, encoded by ABCA1. Closed in the default model.
- omega-3-arachidonic acid [extracellular] -> omega-3-arachidonic acid [cytosol]. MAR00356, encoded by SLC27A6 or FABP3 or SLC27A1 or CD36 or SLC27A3 or FABP2 or FABP1 or FABP7 or FABP5 or SLC27A4 or FABP6 or FABP4 or FABP12 or FABP9.
- palmitate [lysosome] -> palmitate [cytosol]. MAR09788, no gene assigned. Closed in the default model.
- palmitolate [lysosome] -> palmitolate [cytosol]. MAR09789, no gene assigned. Closed in the default model.
- pentadecylic acid [lysosome] -> pentadecylic acid [cytosol]. MAR09790, no gene assigned. Closed in the default model.
- ATP [cytosol] + H2O [cytosol] + pentadecylic acid [cytosol] -> ADP [cytosol] + H+ [cytosol] + pentadecylic acid [extracellular] + Pi [cytosol]. MAR00215, encoded by ABCA1. Closed in the default model.
- pentadecylic acid [extracellular] -> pentadecylic acid [cytosol]. MAR00212, encoded by SLC27A6 or FABP3 or SLC27A1 or CD36 or SLC27A3 or FABP2 or FABP1 or FABP7 or FABP5 or SLC27A4 or FABP6 or FABP4 or FABP12 or FABP9.
- physeteric acid [lysosome] -> physeteric acid [cytosol]. MAR09791, no gene assigned. Closed in the default model.
- ATP [cytosol] + H2O [cytosol] + physeteric acid [cytosol] -> ADP [cytosol] + H+ [cytosol] + physeteric acid [extracellular] + Pi [cytosol]. MAR00211, encoded by ABCA1.
- physeteric acid [extracellular] -> physeteric acid [cytosol]. MAR00208, encoded by SLC27A6 or FABP3 or SLC27A1 or CD36 or SLC27A3 or FABP2 or FABP1 or FABP7 or FABP5 or SLC27A4 or FABP6 or FABP4 or FABP12 or FABP9. Closed in the default model.
- stearate [lysosome] -> stearate [cytosol]. MAR09792, no gene assigned. Closed in the default model.
- ATP [cytosol] + H2O [cytosol] + stearate [cytosol] -> ADP [cytosol] + H+ [cytosol] + Pi [cytosol] + stearate [extracellular]. MAR00253, encoded by ABCA1. PMID 16858612. MetaNetX MNXR105489.
- stearate [extracellular] -> stearate [cytosol]. MAR00248, encoded by SLC27A6 or FABP3 or SLC27A1 or CD36 or SLC27A3 or FABP2 or FABP1 or FABP7 or FABP5 or SLC27A4 or FABP6 or FABP4 or FABP12 or FABP9. PMID 12883891, 12856180, 11023036, 1554704, 18021224, 4553030, 793184, 8725559, 8781017, 12739169. MetaNetX MNXR104604. Closed in the default model.
- Na+ [extracellular] + stearate [extracellular] -> Na+ [cytosol] + stearate [cytosol]. MAR08941 (EC 6.2.1.-), encoded by SLC27A6 or SLC27A1 or SLC27A3 or SLC27A4. MetaNetX MNXR99454. Closed in the default model.
- ATP [cytosol] + CoA [cytosol] + stearate [extracellular] -> AMP [cytosol] + PPi [cytosol] + stearoyl-CoA [cytosol]. Uptake of Octadecanoate (N-C18:0), no gene assigned. PMID 10518211, 20086080, 12856180, 26635907. MetaNetX MNXR102141. Closed in the default model.
- stearoyl-CoA [cytosol] -> stearoyl-CoA [peroxisome]. Fatty Acid Intracellular Transport (EC 2.4.99.7), no gene assigned. MetaNetX MNXR104598. Closed in the default model.
- ATP [cytosol] + H2O [cytosol] + stearoyl-CoA [cytosol] -> ADP [cytosol] + H+ [cytosol] + Pi [cytosol] + stearoyl-CoA [peroxisome]. Transport of Stearoyl Coenzyme A from Cytosol to Peroxisomes, encoded by ABCD1. MetaNetX MNXR104597. Closed in the default model.
- stearidonic acid [lysosome] -> stearidonic acid [cytosol]. MAR09793, encoded by SLC27A5. Closed in the default model.
- ATP [cytosol] + H2O [cytosol] + stearidonic acid [cytosol] -> ADP [cytosol] + H+ [cytosol] + Pi [cytosol] + stearidonic acid [extracellular]. MAR00355, encoded by ABCA1. Closed in the default model.
- stearidonic acid [extracellular] -> stearidonic acid [cytosol]. MAR00352, encoded by SLC27A6 or FABP3 or SLC27A1 or CD36 or SLC27A3 or FABP2 or FABP1 or FABP7 or FABP5 or SLC27A4 or FABP6 or FABP4 or FABP12 or FABP9.
- tricosanoic acid [lysosome] -> tricosanoic acid [cytosol]. MAR09794, no gene assigned. Closed in the default model.
- ATP [cytosol] + H2O [cytosol] + tricosanoic acid [cytosol] -> ADP [cytosol] + H+ [cytosol] + Pi [cytosol] + tricosanoic acid [extracellular]. MAR00329, encoded by ABCA1.
- tricosanoic acid [extracellular] -> tricosanoic acid [cytosol]. MAR00326, encoded by SLC27A6 or FABP3 or SLC27A1 or CD36 or SLC27A3 or FABP2 or FABP1 or FABP7 or FABP5 or SLC27A4 or FABP6 or FABP4 or FABP12 or FABP9. Closed in the default model.
- tridecylic acid [lysosome] -> tridecylic acid [cytosol]. MAR09795, no gene assigned. Closed in the default model.
- ATP [cytosol] + H2O [cytosol] + tridecylic acid [cytosol] -> ADP [cytosol] + H+ [cytosol] + Pi [cytosol] + tridecylic acid [extracellular]. MAR00194, encoded by ABCA1. Closed in the default model.
- tridecylic acid [extracellular] -> tridecylic acid [cytosol]. MAR00191, encoded by SLC27A6 or FABP3 or SLC27A1 or CD36 or SLC27A3 or FABP2 or FABP1 or FABP7 or FABP5 or SLC27A4 or FABP6 or FABP4 or FABP12 or FABP9.
- ximenic acid [lysosome] -> ximenic acid [cytosol]. MAR09796, no gene assigned. Closed in the default model.
- ATP [cytosol] + H2O [cytosol] + ximenic acid [cytosol] -> ADP [cytosol] + H+ [cytosol] + Pi [cytosol] + ximenic acid [extracellular]. MAR00347, encoded by ABCA1. Closed in the default model.
- ximenic acid [extracellular] -> ximenic acid [cytosol]. MAR00344, encoded by SLC27A6 or FABP3 or SLC27A1 or CD36 or SLC27A3 or FABP2 or FABP1 or FABP7 or FABP5 or SLC27A4 or FABP6 or FABP4 or FABP12 or FABP9.
- ceramide pool [cytosol] -> ceramide pool [Golgi apparatus]. MAR00731, encoded by CERT1.
- CoA [cytosol] <-> CoA [Golgi apparatus]. MAR00732, no gene assigned. MetaNetX MNXR96815.
- UDP-galactose [cytosol] + UMP [Golgi apparatus] <-> UDP-galactose [Golgi apparatus] + UMP [cytosol]. MAR00918, encoded by SLC35A3 or SLC35D2 or SLC35B4 or SLC35D2-HSD17B3. MetaNetX MNXR105067.
- UMP [cytosol] -> UMP [lysosome]. MAR07715, no gene assigned. Rhea 27929, 27926. Closed in the default model.
- UDP-glucuronate [cytosol] + UMP [Golgi apparatus] <-> UDP-glucuronate [Golgi apparatus] + UMP [cytosol]. MAR07204, no gene assigned. MetaNetX MNXR105065.
- UDP-N-acetyl-D-galactosamine [cytosol] + UMP [Golgi apparatus] <-> UDP-N-acetyl-D-galactosamine [Golgi apparatus] + UMP [cytosol]. MAR07433, encoded by SLC35A2. MetaNetX MNXR105081.
- UDP-N-acetylglucosamine [cytosol] + UMP [Golgi apparatus] <-> UDP-N-acetylglucosamine [Golgi apparatus] + UMP [cytosol]. MAR07434, encoded by SLC35D2 or SLC35D2-HSD17B3. MetaNetX MNXR105086.
- UDP-glucose [cytosol] + UMP [endoplasmic reticulum] <-> UDP-glucose [endoplasmic reticulum] + UMP [cytosol]. MAR04879, no gene assigned. PMID 9759482. MetaNetX MNXR105067.
- UDP-glucuronate [cytosol] + UMP [endoplasmic reticulum] <-> UDP-glucuronate [endoplasmic reticulum] + UMP [cytosol]. MAR04880, encoded by SLC35D1. PMID 9759482. MetaNetX MNXR105065.
- UMP [cytosol] -> UMP [endoplasmic reticulum]. MAR08859, no gene assigned. Rhea 27929, 27926; MetaNetX MNXR105127. Closed in the default model.
- UDP-N-acetylglucosamine [cytosol] + UMP [endoplasmic reticulum] -> UDP-N-acetylglucosamine [endoplasmic reticulum] + UMP [cytosol]. MAR04881, encoded by SLC35D2 or SLC35D2-HSD17B3. PMID 12759756, 17466261, 9759482. MetaNetX MNXR105086.
- UDP-galactose [cytosol] + UMP [endoplasmic reticulum] -> UDP-galactose [endoplasmic reticulum] + UMP [cytosol]. MAR06385, encoded by SLC35A2. PMID 12759756. MetaNetX MNXR105062.
- H2O [cytosol] <-> H2O [Golgi apparatus]. MAR04892, no gene assigned. Rhea 29670, 29667; MetaNetX MNXR98641.
- disialyl-T antigen [Golgi apparatus] -> disialyl-T antigen [cytosol]. MAR04955, no gene assigned. Closed in the default model.
- disialyl-T antigen [cytosol] -> disialyl-T antigen [extracellular]. MAR07173, no gene assigned. Closed in the default model.
- Xyl-L-Ser-[protein] [endoplasmic reticulum] -> Xyl-L-Ser-[protein] [Golgi apparatus]. MAR07201, no gene assigned. MetaNetX MNXR105244.
- [protein]-L-serine [cytosol] -> [protein]-L-serine [Golgi apparatus]. MAR07431, no gene assigned. Closed in the default model.
- sialyl-Tn antigen [Golgi apparatus] -> sialyl-Tn antigen [cytosol]. MAR07437, no gene assigned. Closed in the default model.
- sialyl-Tn antigen [cytosol] -> sialyl-Tn antigen [extracellular]. MAR07184, no gene assigned. Closed in the default model.
- CMP [Golgi apparatus] + CMP-N-acetylneuraminate [cytosol] <-> CMP [cytosol] + CMP-N-acetylneuraminate [Golgi apparatus]. MAR07693, encoded by SLC35A1. MetaNetX MNXR96801.
- PAPS [cytosol] <-> PAPS [Golgi apparatus]. MAR07740, encoded by SLC35B2. MetaNetX MNXR102380.
- GDP [cytosol] + H+ [cytosol] <-> GDP [Golgi apparatus] + H+ [Golgi apparatus]. MAR07743, encoded by KPNA6 or XPO7 or XPO6.
- H+ [cytosol] <-> H+ [Golgi apparatus]. MAR07793, no gene assigned. Rhea 34982, 34979; MetaNetX MNXR100765.
- cGMP [cytosol] -> cGMP [Golgi apparatus]. MAR08084, no gene assigned. Closed in the default model.
- cAMP [cytosol] -> cAMP [Golgi apparatus]. MAR08086, no gene assigned. Closed in the default model.
- gal-glcnac-gal-globoside [cytosol] -> gal-glcnac-gal-globoside [Golgi apparatus]. MAR08153, no gene assigned. MetaNetX MNXR99935. Closed in the default model.
- sialyl(1,3)-sialyl(2,6)-galactosylgloboside [cytosol] -> sialyl(1,3)-sialyl(2,6)-galactosylgloboside [Golgi apparatus]. MAR08157, no gene assigned. MetaNetX MNXR95280. Closed in the default model.
- sialyl(2,3)-sialyl(2,6)-galactosylgloboside [cytosol] -> sialyl(2,3)-sialyl(2,6)-galactosylgloboside [Golgi apparatus]. MAR08160, no gene assigned. MetaNetX MNXR95282. Closed in the default model.
- disialylgalactosylgloboside [cytosol] -> disialylgalactosylgloboside [Golgi apparatus]. MAR08163, no gene assigned. MetaNetX MNXR95286. Closed in the default model.
- beta-GalNAc-globoside [cytosol] -> beta-GalNAc-globoside [Golgi apparatus]. MAR08195, no gene assigned. MetaNetX MNXR95254. Closed in the default model.
- alpha-GalNAc-globoside [cytosol] -> alpha-GalNAc-globoside [Golgi apparatus]. MAR08199, no gene assigned. MetaNetX MNXR95231. Closed in the default model.
- D-galactosyl-N-acylsphingosine [cytosol] <-> D-galactosyl-N-acylsphingosine [Golgi apparatus]. MAR08205, no gene assigned. MetaNetX MNXR100014.
- sulfatide galactocerebroside [cytosol] <-> sulfatide galactocerebroside [Golgi apparatus]. MAR08207, no gene assigned. MetaNetX MNXR104359.
- digalactosylceramidesulfate [cytosol] -> digalactosylceramidesulfate [Golgi apparatus]. MAR08213, no gene assigned. MetaNetX MNXR97466. Closed in the default model.
- digalactosylceramide [cytosol] -> digalactosylceramide [Golgi apparatus]. MAR08215, no gene assigned. MetaNetX MNXR97482. Closed in the default model.
- fucosyl-galactosylgloboside [cytosol] -> fucosyl-galactosylgloboside [Golgi apparatus]. MAR08222, no gene assigned. MetaNetX MNXR99705. Closed in the default model.
- 9-O-acetylated-GD3 [cytosol] <-> 9-O-acetylated-GD3 [Golgi apparatus]. MAR08230, no gene assigned. MetaNetX MNXR102104.
- 9-O-acetylated-GT3 [cytosol] <-> 9-O-acetylated-GT3 [Golgi apparatus]. MAR08232, no gene assigned. MetaNetX MNXR102106.
- SM pool [cytosol] <-> SM pool [Golgi apparatus]. MAR08241, no gene assigned. MetaNetX MNXR104488.
- SM pool [Golgi apparatus] -> SM pool [extracellular]. Vesicle Transport of Sphingomyelin from Golgi to Extracellular, no gene assigned.
- ATP [lysosome] + H2O [lysosome] + SM pool [extracellular] -> ADP [lysosome] + H+ [lysosome] + Pi [lysosome] + SM pool [lysosome]. Endocytosis of Sphingomyelin, no gene assigned. Closed in the default model.
- galgalgalthcrm heparan sulfate [cytosol] -> galgalgalthcrm heparan sulfate [Golgi apparatus]. MAR08252, no gene assigned. MetaNetX MNXR99974. Closed in the default model.
- fucacgalfucgalacglcgalgluside heparan sulfate [cytosol] -> fucacgalfucgalacglcgalgluside heparan sulfate [Golgi apparatus]. MAR08265, no gene assigned. MetaNetX MNXR99685. Closed in the default model.
- fucgalfucgalacglcgalgluside heparan sulfate [cytosol] -> fucgalfucgalacglcgalgluside heparan sulfate [Golgi apparatus]. MAR08269, no gene assigned. MetaNetX MNXR99700. Closed in the default model.
- glycolipid [cytosol] -> glycolipid [Golgi apparatus]. MAR08272, no gene assigned. MetaNetX MNXR99680. Closed in the default model.
- galfuc12gal14acglcgalgluside heparan sulfate [cytosol] -> galfuc12gal14acglcgalgluside heparan sulfate [Golgi apparatus]. MAR08282, no gene assigned. MetaNetX MNXR99968. Closed in the default model.
- type III A glycolipid [cytosol] -> type III A glycolipid [Golgi apparatus]. MAR08289, no gene assigned. MetaNetX MNXR95237. Closed in the default model.
- type IIIAb [cytosol] -> type IIIAb [Golgi apparatus]. MAR08296, no gene assigned. MetaNetX MNXR95239. Closed in the default model.
- galfucgalacglcgal14acglcgalgluside heparan sulfate [cytosol] -> galfucgalacglcgal14acglcgalgluside heparan sulfate [Golgi apparatus]. MAR08299, no gene assigned. MetaNetX MNXR99970. Closed in the default model.
- galfucgalacglcgal14acglcgalgluside heparan sulfate [Golgi apparatus] -> G00083 [cytosol]. Blood Group Intracellular Transport (EC 3.2.1.23), no gene assigned. MetaNetX MNXR99968. Closed in the default model.
- G00083 [cytosol] -> G00083 [extracellular]. MAR09646, no gene assigned. Closed in the default model.
- galgalfucfucgalacglcgalacglcgal14acglcgalgluside heparan sulfate [cytosol] -> galgalfucfucgalacglcgalacglcgal14acglcgalgluside heparan sulfate [Golgi apparatus]. MAR08303, no gene assigned. MetaNetX MNXR99972. Closed in the default model.
- fucfucfucgalacglc13galacglcgal14acglcgalgluside heparan sulfate [cytosol] <-> fucfucfucgalacglc13galacglcgal14acglcgalgluside heparan sulfate [Golgi apparatus]. MAR08310, no gene assigned. MetaNetX MNXR99694.
- fucfuc132galacglcgal14acglcgalgluside heparan sulfate [cytosol] -> fucfuc132galacglcgal14acglcgalgluside heparan sulfate [Golgi apparatus]. MAR08312, no gene assigned. MetaNetX MNXR99692. Closed in the default model.
- fucfucfucgalacglcgal14acglcgalgluside heparan sulfate [cytosol] -> fucfucfucgalacglcgal14acglcgalgluside heparan sulfate [Golgi apparatus]. MAR08314, no gene assigned. MetaNetX MNXR99696. Closed in the default model.
- IV3Neu5Ac,III4Fuc-Lc4Cer [cytosol] -> IV3Neu5Ac,III4Fuc-Lc4Cer [Golgi apparatus]. MAR08320, no gene assigned. MetaNetX MNXR99686. Closed in the default model.
- lacto-N-fucopentaosyl-III-ceramide [cytosol] -> lacto-N-fucopentaosyl-III-ceramide [Golgi apparatus]. MAR08323, no gene assigned. MetaNetX MNXR99698. Closed in the default model.
- 3,8-LD1 [cytosol] -> 3,8-LD1 [Golgi apparatus]. MAR08328, no gene assigned. MetaNetX MNXR95284. Closed in the default model.
- III3Fuc-nLc6Cer [cytosol] -> III3Fuc-nLc6Cer [Golgi apparatus]. MAR08335, no gene assigned. MetaNetX MNXR99676. Closed in the default model.
- VI3NeuAc-nLc6Cer [cytosol] -> VI3NeuAc-nLc6Cer [Golgi apparatus]. MAR08338, no gene assigned. MetaNetX MNXR95293. Closed in the default model.